Cardiolipin Biosynthesis CL(18:3(6Z,9Z,12Z)/18:3(9Z,12Z,15Z)/20:1(11Z)/20:1(13Z)) (SMP0082062, PW083078)

Organism: Arabidopsis thaliana
Category: Metabolite Pathway / Metabolic

Description:
Cardiolipin (CL) is an important component of the inner mitochondrial membrane, and it is essential for the optimal function of numerous enzymes that are involved in mitochondrial energy metabolism (Wikipedia). Cardiolipin biosynthesis occurs mainly in the mitochondria. All membrane-localized enzymes are coloured dark green in the image. First, dihydroxyacetone phosphate (or glycerone phosphate) from glycolysis is used by the chloroplastic enzyme glycerol-3-phosphate dehydrogenase [NAD(+)] to synthesize sn-glycerol 3-phosphate. Second, the mitochondrial enzyme glycerol-3-phosphate acyltransferase esterifies an acyl-group to the sn-1 position of sn-glycerol 3-phosphate to form 1-acyl-sn-glycerol 3-phosphate (lysophosphatidic acid or LPA). Third, the enzyme 1-acyl-sn-glycerol-3-phosphate acyltransferase converts LPA into phosphatidic acid (PA or 1,2-diacyl-sn-glycerol 3-phosphate) by esterifying an acyl-group to the sn-2 position of the glycerol backbone. PA is then transferred to the inner mitochondrial membrane to continue cardiolipin synthesis. Fourth, magnesium-dependent phosphatidate cytidylyltransferase catalyzes the conversion of PA into CDP-diacylglycerol. Fifth, CDP-diacylglycerol--glycerol-3-phosphate 3-phosphatidyltransferase synthesizes phosphatidylglycerophosphate (PGP). Sixth, phosphatidylglycerophosphatase and protein-tyrosine phosphatase dephosphorylates PGP to form phosphatidylglycerol (PG). Last, cardiolipin synthase catalyzes the synthesis of cardiolipin by transferring a phosphatidyl group from a second CDP-diacylglycerol to PG. It requires a divalent metal cation cofactor.

Steps:
1. NADH + Dihydroxyacetone phosphate + Hydrogen Ion => NAD + Glycerol 3-phosphate; enzyme: Glycerol-3-phosphate dehydrogenase [NAD(+)], chloroplastic (DHAPRD)
2. gamma-Linolenoyl-CoA + Glycerol 3-phosphate => Coenzyme A + LPA(18:3(6Z,9Z,12Z)/0:0); enzyme: glycerol-3-phosphate acyltransferase 1 (GPAT1)
3. alpha-Linolenoyl-CoA + LPA(18:3(6Z,9Z,12Z)/0:0) => Coenzyme A + PA(18:3(6Z,9Z,12Z)/18:3(9Z,12Z,15Z)); enzyme: 1-acyl-sn-glycerol-3-phosphate acyltransferase 3 (LPAT3)
4. Transport: PA(18:3(6Z,9Z,12Z)/18:3(9Z,12Z,15Z)) [Mitochondrial Outer Membrane] => PA(18:3(6Z,9Z,12Z)/18:3(9Z,12Z,15Z)) [Mitochondrial Inner Membrane]
5. Cytidine triphosphate + PA(18:3(6Z,9Z,12Z)/18:3(9Z,12Z,15Z)) => CDP-DG(18:3(6Z,9Z,12Z)/18:3(9Z,12Z,15Z)) + Pyrophosphate; enzyme: Phosphatidate cytidylyltransferase 1 (CDS1); EC 2.7.7.41
6. CDP-DG(18:3(6Z,9Z,12Z)/18:3(9Z,12Z,15Z)) + Glycerol 3-phosphate => Cytidine monophosphate + PGP(18:3(6Z,9Z,12Z)/18:3(9Z,12Z,15Z)); enzyme: CDP-diacylglycerol--glycerol-3-phosphate 3-phosphatidyltransferase 1, chloroplastic (PGP1); EC 2.7.8.5
7. Water + PGP(18:3(6Z,9Z,12Z)/18:3(9Z,12Z,15Z)) => PG(18:3(6Z,9Z,12Z)/18:3(9Z,12Z,15Z)) + Phosphate; enzyme: Putative dual specificity protein phosphatase DSP8 (AT2G35680)
8. PG(18:3(6Z,9Z,12Z)/18:3(9Z,12Z,15Z)) + CDP-DG(20:1(11Z)/20:1(13Z)) => Cytidine monophosphate + CL(18:3(6Z,9Z,12Z)/18:3(9Z,12Z,15Z)/20:1(11Z)/20:1(13Z)); enzyme: Cardiolipin synthase (CMP-forming), mitochondrial (CLS)

Linked pathways:
Glycolysis via Dihydroxyacetone phosphate

Proteins:
Cardiolipin synthase (CMP-forming), mitochondrial (CLS, Q93YW7); Phosphatidate cytidylyltransferase 1 (CDS1, O04928); 1-acyl-sn-glycerol-3-phosphate acyltransferase 3 (LPAT3, Q9SYC8); Putative dual specificity protein phosphatase DSP8 (AT2G35680, Q9ZQP1); glycerol-3-phosphate acyltransferase 1 (GPAT1, Q9SHJ5); CDP-diacylglycerol--glycerol-3-phosphate 3-phosphatidyltransferase 1, chloroplastic (PGP1, O80952); Glycerol-3-phosphate dehydrogenase [NAD(+)] 1, chloroplastic (DHAPRD, Q9SCX9)

Metabolites:
CDP-DG(18:3(6Z,9Z,12Z)/18:3(9Z,12Z,15Z)); CDP-DG(20:1(11Z)/20:1(13Z)); CL(18:3(6Z,9Z,12Z)/18:3(9Z,12Z,15Z)/20:1(11Z)/20:1(13Z)); Coenzyme A; Cytidine monophosphate; Cytidine triphosphate; Dihydroxyacetone phosphate; Glycerol 3-phosphate; Hydrogen Ion; LPA(18:3(6Z,9Z,12Z)/0:0); NAD; NADH; PA(18:3(6Z,9Z,12Z)/18:3(9Z,12Z,15Z)); PG(18:3(6Z,9Z,12Z)/18:3(9Z,12Z,15Z)); PGP(18:3(6Z,9Z,12Z)/18:3(9Z,12Z,15Z)); Phosphate; Pyrophosphate; Water; alpha-Linolenoyl-CoA; gamma-Linolenoyl-CoA

References:
PMID 22409430, PMID 22303259, PMID 9628582, PMID 27862469, PMID 14593172, PMID 12897259, PMID 11130712, PMID 14993207, PMID 9085581, PMID 12068104, PMID 10617197